A KEGG organism pathway
Organism: Histophilus somni 2336 (Prokaryotes > Bacteria > other Gammaproteobacteria > Histophilus)
The steps and any description are KEGG's general ones. This genome's genes are matched to them by orthology.

Reaction sequence 1 (genes listed for only part of it):
1. Nitrate => Nitrite. Nitrite + Acceptor + H2O <=> Nitrate + Reduced acceptor (R00798, EC 1.7.99.-). Catalysed by nitrate reductase (cytochrome): HSM_0493; nitrate reductase (cytochrome), electron transfer subunit: HSM_0496. Alternatively: 2 Ferrocytochrome + Nitrate <=> 2 Ferricytochrome + Nitrite + H2O (R03071, EC 1.9.6.1). Catalysed by nitrate reductase (cytochrome): HSM_0493.
2. Nitrite => Ammonia. Reaction R00787 or R05712. No gene is listed for this step.

Name of this pathway: Nitrogen cycle - Histophilus somni 2336
KEGG pathway hsm01310
Class: Pathway map
